Pathway: Microbial metabolism in diverse environments - Hymenobacter monticola (part 1 of 2)
KEGG pathway hmt01120
Organism: Hymenobacter monticola (Prokaryotes > Bacteria > Bacteroidota > Hymenobacter)
Projected from a reference pathway through KEGG orthologs, so not all of it need apply to this organism.
Class: Pathway map

## Pentose phosphate pathway (Pentose phosphate cycle) (module M00004, complete in this genome)
Step 1: beta-D-Glucose 6-phosphate <=> D-Glucono-1,5-lactone 6-phosphate. beta-D-Glucose 6-phosphate + NADP+ <=> D-Glucono-1,5-lactone 6-phosphate + NADPH + H+ (R02736, EC 1.1.1.363, 1.1.1.49). Catalysed by glucose-6-phosphate 1-dehydrogenase: zwf (MTP16_10415). Alternatively: beta-D-Glucose 6-phosphate + NAD+ <=> D-Glucono-1,5-lactone 6-phosphate + NADH + H+ (R10907, EC 1.1.1.363). Catalysed by glucose-6-phosphate 1-dehydrogenase: zwf.
Step 2: D-Glucono-1,5-lactone 6-phosphate <=> 6-Phospho-D-gluconate. D-Glucono-1,5-lactone 6-phosphate + H2O <=> 6-Phospho-D-gluconate (R02035, EC 3.1.1.31). Catalysed by 6-phosphogluconolactonase: pgl (MTP16_10410); 6-phosphogluconolactonase: MTP16_18260.
Step 3: 6-Phospho-D-gluconate <=> D-Ribulose 5-phosphate. 6-Phospho-D-gluconate + NADP+ <=> D-Ribulose 5-phosphate + CO2 + NADPH + H+ (R01528, EC 1.1.1.44). Catalysed by 6-phosphogluconate dehydrogenase: gndA (MTP16_10420). Alternatively: 6-Phospho-D-gluconate + NAD+ <=> D-Ribulose 5-phosphate + CO2 + NADH + H+ (R10221, EC 1.1.1.343). Catalysed by 6-phosphogluconate dehydrogenase: gndA.
Step 4: D-Ribulose 5-phosphate <=> D-Xylulose 5-phosphate (R01529, EC 5.1.3.1). Catalysed by ribulose-phosphate 3-epimerase: rpe (MTP16_17685).
Step 5: From the product of step 3: D-Ribulose 5-phosphate <=> D-Ribose 5-phosphate. D-Ribose 5-phosphate <=> D-Ribulose 5-phosphate (R01056, EC 5.3.1.6). Catalysed by ribose 5-phosphate isomerase A: rpiA (MTP16_10405).
Step 6: D-Ribose 5-phosphate + D-Xylulose 5-phosphate <=> Sedoheptulose 7-phosphate + D-Glyceraldehyde 3-phosphate. Sedoheptulose 7-phosphate + D-Glyceraldehyde 3-phosphate <=> D-Ribose 5-phosphate + D-Xylulose 5-phosphate (R01641, EC 2.2.1.1). Catalysed by transketolase: MTP16_13100, MTP16_13115, tkt (MTP16_14575), MTP16_14790, MTP16_14795.
Step 7: Sedoheptulose 7-phosphate + D-Glyceraldehyde 3-phosphate <=> D-Erythrose 4-phosphate + D-Fructose 6-phosphate (R08575, EC 2.2.1.2). Catalysed by transaldolase: fsa (MTP16_20390); transaldolase / glucose-6-phosphate isomerase: MTP16_05035.
Step 8: D-Erythrose 4-phosphate + D-Xylulose 5-phosphate <=> D-Fructose 6-phosphate + D-Glyceraldehyde 3-phosphate. D-Fructose 6-phosphate + D-Glyceraldehyde 3-phosphate <=> D-Erythrose 4-phosphate + D-Xylulose 5-phosphate (R01067, EC 2.2.1.1). Catalysed by transketolase: MTP16_13100, MTP16_13115, tkt, MTP16_14790, MTP16_14795.
Step 9: D-Fructose 6-phosphate <=> alpha-D-Glucose 6-phosphate. alpha-D-Glucose 6-phosphate <=> D-Fructose 6-phosphate (R13199, EC 5.3.1.9). Catalysed by transaldolase / glucose-6-phosphate isomerase: MTP16_05035.
Step 10: alpha-D-Glucose 6-phosphate <=> beta-D-Glucose 6-phosphate (R02739, EC 5.3.1.9). Catalysed by transaldolase / glucose-6-phosphate isomerase: MTP16_05035.

## Galacturonate degradation, bacteria, galacturonate => pyruvate + glyceraldehyde-3P (module M00631, complete in this genome)
Step 1: D-Galacturonate <=> D-Tagaturonate (R01983, EC 5.3.1.12). Catalysed by glucuronate isomerase: uxaC (MTP16_09280).
Step 2: D-Tagaturonate <=> D-Altronate. D-Altronate + NAD+ <=> D-Tagaturonate + NADH + H+ (R02555, EC 1.1.1.58). Catalysed by tagaturonate reductase: MTP16_09270.
Step 3: D-Altronate <=> 2-Dehydro-3-deoxy-D-gluconate. D-Altronate <=> 2-Dehydro-3-deoxy-D-gluconate + H2O (R01540, EC 4.2.1.7). Catalysed by altronate hydrolase: MTP16_09275.
Step 4: 2-Dehydro-3-deoxy-D-gluconate <=> 2-Dehydro-3-deoxy-6-phospho-D-gluconate. ATP + 2-Dehydro-3-deoxy-D-gluconate <=> ADP + 2-Dehydro-3-deoxy-6-phospho-D-gluconate (R01541, EC 2.7.1.45). Catalysed by 2-dehydro-3-deoxygluconokinase: MTP16_09285.
Step 5: 2-Dehydro-3-deoxy-6-phospho-D-gluconate <=> Pyruvate + D-Glyceraldehyde 3-phosphate. 2-Dehydro-3-deoxy-6-phospho-D-gluconate <=> D-Glyceraldehyde 3-phosphate + Pyruvate (R05605, EC 4.1.2.14). Catalysed by 2-dehydro-3-deoxyphosphogluconate aldolase / (4S)-4-hydroxy-2-oxoglutarate aldolase: MTP16_09290, MTP16_11130.

## Reductive pentose phosphate cycle (Calvin cycle) (module M00165, partly present)
Step 1: CO2 + D-Ribulose 1,5-bisphosphate <=> 3-Phospho-D-glycerate. Reaction R00024. No gene is listed for this step.
Step 2: 3-Phospho-D-glycerate <=> 3-Phospho-D-glyceroyl phosphate. ATP + 3-Phospho-D-glycerate <=> ADP + 3-Phospho-D-glyceroyl phosphate (R01512, EC 2.7.2.3). Catalysed by phosphoglycerate kinase: MTP16_14435.
Step 3: 3-Phospho-D-glyceroyl phosphate <=> D-Glyceraldehyde 3-phosphate. D-Glyceraldehyde 3-phosphate + Orthophosphate + NAD+ <=> 3-Phospho-D-glyceroyl phosphate + NADH + H+ (R01061, EC 1.2.1.12). Catalysed by glyceraldehyde 3-phosphate dehydrogenase (phosphorylating): MTP16_01645, gap (MTP16_13885).
Step 4: D-Glyceraldehyde 3-phosphate <=> Glycerone phosphate (R01015, EC 5.3.1.1). Catalysed by triosephosphate isomerase (TIM): tpiA (MTP16_09175).
Step 5: D-Glyceraldehyde 3-phosphate + Glycerone phosphate <=> D-Fructose 1,6-bisphosphate. D-Fructose 1,6-bisphosphate <=> Glycerone phosphate + D-Glyceraldehyde 3-phosphate (R01068, EC 4.1.2.13). Catalysed by fructose-bisphosphate aldolase, class II: fbaA (MTP16_01015).
Step 6: D-Fructose 1,6-bisphosphate <=> D-Fructose 6-phosphate. D-Fructose 1,6-bisphosphate + H2O <=> D-Fructose 6-phosphate + Orthophosphate (R00762, EC 3.1.3.11). Catalysed by fructose-1,6-bisphosphatase I: fbp (MTP16_09305), fbp (MTP16_19745).
Step 7: D-Fructose 6-phosphate + D-Glyceraldehyde 3-phosphate <=> D-Erythrose 4-phosphate + D-Xylulose 5-phosphate. Reaction R01067 (MTP16_13100, MTP16_13115, tkt, MTP16_14790, MTP16_14795), as in step 8 of module M00004.
Step 8: D-Erythrose 4-phosphate + Glycerone phosphate <=> Sedoheptulose 1,7-bisphosphate. Sedoheptulose 1,7-bisphosphate <=> Glycerone phosphate + D-Erythrose 4-phosphate (R01829, EC 4.1.2.13). Catalysed by fructose-bisphosphate aldolase, class II: fbaA.
Step 9: From the product of step 7: D-Erythrose 4-phosphate + D-Fructose 6-phosphate <=> Sedoheptulose 7-phosphate + D-Glyceraldehyde 3-phosphate. Reaction R08575 (fsa, MTP16_05035), as in step 7 of module M00004.
Step 10: From the product of step 8: Sedoheptulose 1,7-bisphosphate <=> Sedoheptulose 7-phosphate. Reaction R01845. No gene is listed for this step.
Step 11: Sedoheptulose 7-phosphate + D-Glyceraldehyde 3-phosphate <=> D-Ribose 5-phosphate + D-Xylulose 5-phosphate. Reaction R01641 (MTP16_13100, MTP16_13115, tkt, MTP16_14790, MTP16_14795), as in step 6 of module M00004.
Step 12: D-Ribose 5-phosphate <=> D-Ribulose 5-phosphate. Reaction R01056 (rpiA), as in step 5 of module M00004.
Step 13: From the product of step 11: D-Xylulose 5-phosphate <=> D-Ribulose 5-phosphate. Reaction R01529 (rpe), as in step 4 of module M00004.
Step 14: D-Ribulose 5-phosphate <=> D-Ribulose 1,5-bisphosphate. Reaction R01523. No gene is listed for this step.

## Reductive citrate cycle (Arnon-Buchanan cycle) (module M00173, partly present)
Step 1: Acetyl-CoA <=> Pyruvate. Reaction R01196 or R10866. No gene is listed for this step.
Step 2: Pyruvate <=> Phosphoenolpyruvate. Reaction R00199 or R00206. No gene is listed for this step.
Step 3: Phosphoenolpyruvate <=> Oxaloacetate. Reaction R00345. No gene is listed for this step.
- Alternative to steps 2-3: Pyruvate <=> Oxaloacetate. ATP + Pyruvate + HCO3- <=> ADP + Orthophosphate + Oxaloacetate (R00344, EC 6.4.1.1). Catalysed by pyruvate carboxylase: MTP16_16805.
Step 4: Oxaloacetate <=> (S)-Malate. (S)-Malate + NAD+ <=> Oxaloacetate + NADH + H+ (R00342, EC 1.1.1.37). Catalysed by malate dehydrogenase: mdh (MTP16_12235).
Step 5: (S)-Malate <=> Fumarate. (S)-Malate <=> Fumarate + H2O (R01082, EC 4.2.1.2). Catalysed by fumarate hydratase, class II: fumC (MTP16_05965).
Step 6: Fumarate <=> Succinate. Quinone + Succinate <=> Hydroquinone + Fumarate (R02164, EC 1.3.5.1). Catalysed by succinate dehydrogenase flavoprotein subunit: MTP16_14120; succinate dehydrogenase iron-sulfur subunit: MTP16_14115; succinate dehydrogenase cytochrome b subunit: MTP16_14125.
Step 7: Succinate <=> Succinyl-CoA. ATP + Succinate + CoA <=> ADP + Orthophosphate + Succinyl-CoA (R00405, EC 6.2.1.5). Catalysed by succinyl-CoA synthetase alpha subunit: sucD (MTP16_10580); succinyl-CoA synthetase beta subunit: sucC (MTP16_14385).
Step 8: Succinyl-CoA <=> 2-Oxoglutarate. Reaction R01197. No gene is listed for this step.
Step 9: 2-Oxoglutarate <=> Isocitrate. Isocitrate + NADP+ <=> 2-Oxoglutarate + CO2 + NADPH + H+ (R00267, EC 1.1.1.42). Catalysed by isocitrate dehydrogenase: MTP16_04765, icd (MTP16_10535).
Step 10: Isocitrate <=> cis-Aconitate. Isocitrate <=> cis-Aconitate + H2O (R01900, EC 4.2.1.3). Catalysed by aconitate hydratase: MTP16_14180.
Step 11: cis-Aconitate <=> Citrate. Citrate <=> cis-Aconitate + H2O (R01325, EC 4.2.1.3). Catalysed by aconitate hydratase: MTP16_14180.
Step 12: Citrate <=> (3S)-Citryl-CoA. Reaction R01322. No gene is listed for this step.
Step 13: (3S)-Citryl-CoA <=> Oxaloacetate + Acetyl-CoA. Reaction R00354. No gene is listed for this step.

## Phenylacetate degradation, phenylaxetate => acetyl-CoA/succinyl-CoA (module M00878, partly present)
Step 1: Phenylacetic acid <=> Phenylacetyl-CoA. Reaction R02539. No gene is listed for this step.
Step 2: Phenylacetyl-CoA <=> 2-(1,2-Epoxy-1,2-dihydrophenyl)acetyl-CoA. Phenylacetyl-CoA + Oxygen + NADPH + H+ <=> 2-(1,2-Epoxy-1,2-dihydrophenyl)acetyl-CoA + H2O + NADP+ (R09838, EC 1.14.13.149). Catalysed by ring-1,2-phenylacetyl-CoA epoxidase subunit PaaA: paaA (MTP16_08745); ring-1,2-phenylacetyl-CoA epoxidase subunit PaaB: paaB (MTP16_08740); ring-1,2-phenylacetyl-CoA epoxidase subunit PaaC: paaC (MTP16_08735); ring-1,2-phenylacetyl-CoA epoxidase subunit PaaD: paaJ (MTP16_08730); ring-1,2-phenylacetyl-CoA epoxidase subunit PaaE: MTP16_08105, paaK (MTP16_08750), MTP16_15225.
Step 3: 2-(1,2-Epoxy-1,2-dihydrophenyl)acetyl-CoA <=> 2-Oxepin-2(3H)-ylideneacetyl-CoA (R09837, EC 5.3.3.18). Catalysed by 2-(1,2-epoxy-1,2-dihydrophenyl)acetyl-CoA isomerase: MTP16_03095.
Step 4: 2-Oxepin-2(3H)-ylideneacetyl-CoA <=> 3-Oxo-5,6-dehydrosuberyl-CoA semialdehyde. 2-Oxepin-2(3H)-ylideneacetyl-CoA + H2O <=> 3-Oxo-5,6-dehydrosuberyl-CoA semialdehyde (R09836, EC 3.3.2.12). Catalysed by oxepin-CoA hydrolase / 3-oxo-5,6-dehydrosuberyl-CoA semialdehyde dehydrogenase: paaZ (MTP16_00950).
Step 5: 3-Oxo-5,6-dehydrosuberyl-CoA semialdehyde <=> 3-Oxo-5,6-dehydrosuberyl-CoA. 3-Oxo-5,6-dehydrosuberyl-CoA semialdehyde + NADP+ + H2O <=> 3-Oxo-5,6-dehydrosuberyl-CoA + NADPH + H+ (R09820, EC 1.2.1.91). Catalysed by oxepin-CoA hydrolase / 3-oxo-5,6-dehydrosuberyl-CoA semialdehyde dehydrogenase: paaZ.
Step 6: 3-Oxo-5,6-dehydrosuberyl-CoA <=> 5-Carboxy-2-pentenoyl-CoA. 3-Oxo-5,6-dehydrosuberyl-CoA + CoA <=> 5-Carboxy-2-pentenoyl-CoA + Acetyl-CoA (R09839, EC 2.3.1.223). Catalysed by 2-(1,2-epoxy-1,2-dihydrophenyl)acetyl-CoA isomerase: MTP16_03095.
Step 7: 5-Carboxy-2-pentenoyl-CoA <=> (3S)-3-Hydroxyadipyl-CoA. 5-Carboxy-2-pentenoyl-CoA + H2O <=> (3S)-3-Hydroxyadipyl-CoA (R06942, EC 4.2.1.17). Catalysed by enoyl-CoA hydratase: MTP16_19755.
Step 8: (3S)-3-Hydroxyadipyl-CoA <=> 3-Oxoadipyl-CoA. (3S)-3-Hydroxyadipyl-CoA + NAD+ <=> 3-Oxoadipyl-CoA + NADH + H+ (R06941, EC 1.1.1.157). Catalysed by 3-hydroxybutyryl-CoA dehydrogenase: MTP16_08725, MTP16_15985.
Step 9: 3-Oxoadipyl-CoA <=> Succinyl-CoA. Succinyl-CoA + Acetyl-CoA <=> CoA + 3-Oxoadipyl-CoA (R00829, EC 2.3.1.16, 2.3.1.174). Catalysed by acetyl-CoA acyltransferase: MTP16_09005; 3-oxoadipyl-CoA thiolase: pcaF (MTP16_23760).

## Methylcitrate cycle (module M00982, partly present)
Step 1: Oxaloacetate + Propanoyl-CoA <=> 2-Methylcitrate. Reaction R00931. No gene is listed for this step.
Step 2: 2-Methylcitrate <=> 2-Methyl-trans-aconitate. Reaction R11263. No gene is listed for this step.
Step 3: 2-Methyl-trans-aconitate <=> (Z)-But-2-ene-1,2,3-tricarboxylate. Reaction R11264. No gene is listed for this step.
Step 4: (Z)-But-2-ene-1,2,3-tricarboxylate <=> (2S,3R)-3-Hydroxybutane-1,2,3-tricarboxylate. (2S,3R)-3-Hydroxybutane-1,2,3-tricarboxylate <=> (Z)-But-2-ene-1,2,3-tricarboxylate + H2O (R04425, EC 4.2.1.99). Catalysed by aconitate hydratase A / 2-methylisocitrate dehydratase: MTP16_14180.
Step 5: (2S,3R)-3-Hydroxybutane-1,2,3-tricarboxylate <=> Succinate. Reaction R00409. No gene is listed for this step.
Step 6: Succinate <=> Fumarate. Reaction R02164 (MTP16_14120, MTP16_14115, MTP16_14125), as in step 6 of module M00173.
Step 7: Fumarate <=> (S)-Malate. Reaction R01082 (fumC), as in step 5 of module M00173.
Step 8: (S)-Malate <=> Oxaloacetate. Reaction R00342 (mdh), as in step 4 of module M00173. Alternatively: (S)-Malate + Quinone <=> Oxaloacetate + Hydroquinone (R00361, EC 1.1.5.4). Catalysed by malate dehydrogenase (quinone): MTP16_16520.

## Coenzyme M biosynthesis (module M00358, partly present)
Step 1: Phosphoenolpyruvate <=> (2R)-O-Phospho-3-sulfolactate. (2R)-O-Phospho-3-sulfolactate <=> Sulfite + Phosphoenolpyruvate (R07476, EC 4.4.1.19). Catalysed by phosphosulfolactate synthase: MTP16_04680.
Step 2: (2R)-O-Phospho-3-sulfolactate <=> (2R)-3-Sulfolactate. (2R)-O-Phospho-3-sulfolactate + H2O <=> (2R)-3-Sulfolactate + Orthophosphate (R05789, EC 3.1.3.71). Catalysed by 2-phosphosulfolactate phosphatase: MTP16_23185.
Step 3: (2R)-3-Sulfolactate <=> 3-Sulfopyruvate. (2R)-3-Sulfolactate + NAD+ <=> 3-Sulfopyruvate + NADH + H+ (R07136, EC 1.1.1.337, 1.1.1.37). Catalysed by malate dehydrogenase: mdh; L-2-hydroxycarboxylate dehydrogenase (NAD+): MTP16_02030.
Step 4: 3-Sulfopyruvate <=> Sulfoacetaldehyde. Reaction R05774. No gene is listed for this step.
Step 5: Sulfoacetaldehyde <=> Coenzyme M. Reaction R09153. No gene is listed for this step.

## Further reactions
- Acetyl-CoA <=> Malonyl-CoA. ATP + Acetyl-CoA + HCO3- <=> ADP + Orthophosphate + Malonyl-CoA (R00742, EC 6.4.1.2). Catalysed by acetyl-CoA carboxylase, biotin carboxylase subunit: accC (MTP16_17600), accC (MTP16_18845); acetyl-CoA carboxylase carboxyl transferase subunit alpha: MTP16_19280; acetyl-CoA carboxylase carboxyl transferase subunit beta: accD (MTP16_00760); acetyl-CoA carboxylase biotin carboxyl carrier protein: accB (MTP16_18840).
- 3-Hydroxypropionyl-CoA <=> Propenoyl-CoA. 3-Hydroxypropionyl-CoA <=> Propenoyl-CoA + H2O (R03045, EC 4.2.1.17). Catalysed by enoyl-CoA hydratase: MTP16_19755.
- Propanoyl-CoA <=> (S)-Methylmalonyl-CoA. ATP + Propanoyl-CoA + HCO3- <=> ADP + Orthophosphate + (S)-Methylmalonyl-CoA (R01859, EC 6.4.1.3). Catalysed by propionyl-CoA carboxylase beta subunit: MTP16_12480.
- (S)-Methylmalonyl-CoA <=> (R)-Methylmalonyl-CoA. (R)-Methylmalonyl-CoA <=> (S)-Methylmalonyl-CoA (R02765, EC 5.1.99.1). Catalysed by methylmalonyl-CoA/ethylmalonyl-CoA epimerase: mce (MTP16_15165).
- (R)-Methylmalonyl-CoA <=> Succinyl-CoA (R00833, EC 5.4.99.2). Catalysed by methylmalonyl-CoA mutase: MTP16_23365, scpA (MTP16_23370).
- Crotonoyl-CoA <=> (S)-3-Hydroxybutanoyl-CoA. (S)-3-Hydroxybutanoyl-CoA <=> Crotonoyl-CoA + H2O (R03026, EC 4.2.1.17). Catalysed by enoyl-CoA hydratase: MTP16_19755.
- (S)-3-Hydroxybutanoyl-CoA <=> Acetoacetyl-CoA. (S)-3-Hydroxybutanoyl-CoA + NAD+ <=> Acetoacetyl-CoA + NADH + H+ (R01975, EC 1.1.1.35). Catalysed by 3-hydroxyacyl-CoA dehydrogenase: MTP16_08995.
- Acetoacetyl-CoA <=> Acetyl-CoA. 2 Acetyl-CoA <=> CoA + Acetoacetyl-CoA (R00238, EC 2.3.1.16, 2.3.1.9). Catalysed by acetyl-CoA C-acetyltransferase: MTP16_20000; acetyl-CoA acyltransferase: MTP16_09005.
- Catechol <=> 2-Hydroxymuconate semialdehyde. Catechol + Oxygen <=> 2-Hydroxymuconate semialdehyde (R00816, EC 1.13.11.2). Catalysed by catechol 2,3-dioxygenase: MTP16_16580.
- 2-Hydroxymuconate semialdehyde <=> 2-Hydroxymuconate. 2-Hydroxymuconate semialdehyde + NAD+ + H2O <=> 2-Hydroxymuconate + NADH + H+ (R02762, EC 1.2.1.85). Catalysed by aminomuconate-semialdehyde/2-hydroxymuconate-6-semialdehyde dehydrogenase: MTP16_05670.
- 4-Methylcatechol <=> 2-Hydroxy-5-methyl-cis,cis-muconic semialdehyde. 4-Methylcatechol + Oxygen <=> 2-Hydroxy-5-methyl-cis,cis-muconic semialdehyde (R05295, EC 1.13.11.2). Catalysed by catechol 2,3-dioxygenase: MTP16_16580.
- 2-Hydroxy-5-methyl-cis,cis-muconic semialdehyde <=> 2-Hydroxy-5-methyl-cis,cis-muconate. 2-Hydroxy-5-methyl-cis,cis-muconic semialdehyde + NAD+ + H2O <=> 2-Hydroxy-5-methyl-cis,cis-muconate + NADH + H+ (R05353, EC 1.2.1.85). Catalysed by aminomuconate-semialdehyde/2-hydroxymuconate-6-semialdehyde dehydrogenase: MTP16_05670.
- (R)-3-Hydroxybutanoyl-CoA <=> Crotonoyl-CoA. (R)-3-Hydroxybutanoyl-CoA <=> Crotonoyl-CoA + H2O (R03027, EC 4.2.1.55). Catalysed by 3-hydroxybutyryl-CoA dehydratase: MTP16_20180.
- (2S)-Ethylmalonyl-CoA <=> (2R)-Ethylmalonyl-CoA (R09979, EC 5.1.99.1). Catalysed by methylmalonyl-CoA/ethylmalonyl-CoA epimerase: mce.
- Oxaloacetate + Acetyl-CoA <=> Citrate. Citrate + CoA <=> Acetyl-CoA + H2O + Oxaloacetate (R00351, EC 2.3.3.1). Catalysed by citrate synthase: MTP16_15925.
- Isocitrate <=> Oxalosuccinate. Isocitrate + NADP+ <=> Oxalosuccinate + NADPH + H+ (R01899, EC 1.1.1.42). Catalysed by isocitrate dehydrogenase: MTP16_04765, icd.
- Oxalosuccinate <=> 2-Oxoglutarate. Oxalosuccinate <=> 2-Oxoglutarate + CO2 (R00268, EC 1.1.1.42). Catalysed by isocitrate dehydrogenase: MTP16_04765, icd.
- 2-Oxoglutarate <=> L-Glutamate. L-Glutamate + NADP+ + H2O <=> 2-Oxoglutarate + Ammonia + NADPH + H+ (R00248, EC 1.4.1.13, 1.4.1.3). Catalysed by glutamate dehydrogenase (NAD(P)+): MTP16_03280; glutamate synthase (NADPH) large chain: gltB (MTP16_00070); glutamate synthase (NADPH) small chain: MTP16_00075.
- 5-Oxopentanoate <=> Glutarate. 5-Oxopentanoate + NAD+ + H2O <=> Glutarate + NADH + H+ (R02401, EC 1.2.1.20). Catalysed by succinate-semialdehyde dehydrogenase / glutarate-semialdehyde dehydrogenase: MTP16_18695.
- Glutaryl-CoA <=> Crotonoyl-CoA. Glutaryl-CoA + Electron-transferring flavoprotein <=> Crotonoyl-CoA + Reduced electron-transferring flavoprotein + CO2 (R02488, EC 1.3.8.6). Catalysed by glutaryl-CoA dehydrogenase: MTP16_03915.
- L-2-Aminoadipate 6-semialdehyde <=> L-2-Aminoadipate (R13037). Catalysed by L-aminoadipate-semialdehyde dehydrogenase: MTP16_01880.
- Glycine <=> L-Serine. 5,10-Methylenetetrahydrofolate + Glycine + H2O <=> Tetrahydrofolate + L-Serine (R00945, EC 2.1.2.1). Catalysed by glycine hydroxymethyltransferase: MTP16_05520.
- 2-Phospho-D-glycerate <=> Phosphoenolpyruvate. 2-Phospho-D-glycerate <=> Phosphoenolpyruvate + H2O (R00658, EC 4.2.1.11). Catalysed by enolase 1/2/3: eno (MTP16_02110).
- Acetate <=> Acetyl-CoA. ATP + Acetate + CoA <=> AMP + Diphosphate + Acetyl-CoA (R00235, EC 6.2.1.1). Catalysed by acetyl-CoA synthetase: acs (MTP16_17415).
- 10-Formyltetrahydrofolate <=> 5,10-Methenyltetrahydrofolate. 5,10-Methenyltetrahydrofolate + H2O <=> 10-Formyltetrahydrofolate + H+ (R01655, EC 3.5.4.9). Catalysed by methylenetetrahydrofolate dehydrogenase (NADP+) / methenyltetrahydrofolate cyclohydrolase: MTP16_15900.
- 5,10-Methenyltetrahydrofolate <=> 5,10-Methylenetetrahydrofolate. 5,10-Methylenetetrahydrofolate + NADP+ <=> 5,10-Methenyltetrahydrofolate + NADPH (R01220, EC 1.5.1.5). Catalysed by methylenetetrahydrofolate dehydrogenase (NADP+) / methenyltetrahydrofolate cyclohydrolase: MTP16_15900.
- 5,10-Methylenetetrahydrofolate <=> 5-Methyltetrahydrofolate. 5-Methyltetrahydrofolate + NAD+ <=> 5,10-Methylenetetrahydrofolate + NADH + H+ (R07168, EC 1.5.1.54). Catalysed by methylenetetrahydrofolate reductase (NADH): metF (MTP16_03480).
- D-Galactonate <=> 2-Dehydro-3-deoxy-D-galactonate. D-Galactonate <=> 2-Dehydro-3-deoxy-D-galactonate + H2O (R03033, EC 4.2.1.6). Catalysed by galactonate dehydratase: dgoD (MTP16_11135).
- L-Aspartate <=> 4-Phospho-L-aspartate. ATP + L-Aspartate <=> ADP + 4-Phospho-L-aspartate (R00480, EC 2.7.2.4). Catalysed by aspartate kinase: MTP16_15335, MTP16_19750; bifunctional aspartokinase / homoserine dehydrogenase 1: thrA (MTP16_07515).
- 4-Phospho-L-aspartate <=> L-Aspartate 4-semialdehyde. L-Aspartate 4-semialdehyde + Orthophosphate + NADP+ <=> 4-Phospho-L-aspartate + NADPH + H+ (R02291, EC 1.2.1.11). Catalysed by aspartate-semialdehyde dehydrogenase: MTP16_05005.
- L-Ribulose 5-phosphate <=> D-Xylulose 5-phosphate (R05850, EC 5.1.3.4). Catalysed by L-ribulose-5-phosphate 4-epimerase: MTP16_05045.
- 3-Oxopropanoate <=> Acetyl-CoA. 3-Oxopropanoate + CoA + NAD+ <=> Acetyl-CoA + CO2 + NADH + H+ (R00705, EC 1.2.1.18, 1.2.1.27). Catalysed by malonate-semialdehyde dehydrogenase (acetylating) / methylmalonate-semialdehyde dehydrogenase: MTP16_20770.
- 3-Oxopropanoate <=> Acetyl-CoA. 3-Oxopropanoate + CoA + NADP+ <=> Acetyl-CoA + CO2 + NADPH + H+ (R00706, EC 1.2.1.18). Catalysed by malonate-semialdehyde dehydrogenase (acetylating) / methylmalonate-semialdehyde dehydrogenase: MTP16_20770.
- D-Fructose 6-phosphate <=> D-Fructose 1,6-bisphosphate. ATP + D-Fructose 6-phosphate <=> ADP + D-Fructose 1,6-bisphosphate (R00756, EC 2.7.1.11). Catalysed by 6-phosphofructokinase 1: pfkA (MTP16_13155).
- Oxaloacetate <=> Phosphoenolpyruvate. ATP + Oxaloacetate <=> ADP + Phosphoenolpyruvate + CO2 (R00341, EC 4.1.1.49). Catalysed by phosphoenolpyruvate carboxykinase (ATP): pckA (MTP16_19200).
- (S)-Malate <=> Pyruvate + CO2. (S)-Malate + NADP+ <=> Pyruvate + CO2 + NADPH + H+ (R00216, EC 1.1.1.40). Catalysed by malate dehydrogenase (oxaloacetate-decarboxylating)(NADP+): MTP16_05250.
- 2-Oxo-2,3-dihydrofuran-5-acetate <=> 3-Oxoadipate. 2-Oxo-2,3-dihydrofuran-5-acetate + H2O <=> 3-Oxoadipate (R02991, EC 3.1.1.24). Catalysed by 3-oxoadipate enol-lactonase: pcaD (MTP16_23735).
- 3-(Methylthio)propanoate <=> 3-(Methylthio)propanoyl-CoA. ATP + 3-(Methylthio)propanoate + CoA <=> AMP + Diphosphate + 3-(Methylthio)propanoyl-CoA (R10820, EC 6.2.1.44). Catalysed by 3-(methylthio)propionyl---CoA ligase: MTP16_22270.
- Acetaldehyde <=> Acetate. Acetaldehyde + NAD+ + H2O <=> Acetate + NADH + H+ (R00710, EC 1.2.1.3). Catalysed by aldehyde dehydrogenase (NAD+): MTP16_01490.
- Acetaldehyde <=> Acetate. Acetaldehyde + NADP+ + H2O <=> Acetate + NADPH + H+ (R00711, EC 1.2.1.-). Catalysed by aldehyde dehydrogenase: MTP16_11080.
- Fumarate + Acetoacetate <=> 4-Fumarylacetoacetate. Acetoacetate + Fumarate <=> 4-Fumarylacetoacetate + H2O (R01364, EC 3.7.1.2). Catalysed by fumarylacetoacetase: fahA (MTP16_19100).
- Pyruvate <=> Phosphoenolpyruvate. ATP + Pyruvate <=> ADP + Phosphoenolpyruvate (R00200, EC 2.7.1.40). Catalysed by pyruvate kinase: pyk (MTP16_11495).
- Pyruvate <=> Acetyl-CoA. Pyruvate + CoA + NAD+ <=> Acetyl-CoA + CO2 + NADH + H+ (R00209, EC 1.2.1.104). Catalysed by pyruvate dehydrogenase E1 component subunit alpha: pdhA (MTP16_06205); pyruvate dehydrogenase E1 component subunit beta: MTP16_20080; dihydrolipoyl dehydrogenase: lpdA (MTP16_01650), lpdA (MTP16_18460); pyruvate dehydrogenase E2 component (dihydrolipoyllysine-residue acetyltransferase): MTP16_21385.
